SRR9274798.asm1 (Gibbons-Lab/2021_microbiome_course_data): Nucleotide Salvage Pathway
Organism: an organism or community that the file does not name
83 reactions and 45 genes.
The model file names no subsystems; reactions are grouped by the subsystem or pathway that their identifiers have in BiGG, VMH, KEGG or MetaCyc, so a group may be only a fragment of its pathway.

1. Adenine deaminase (ADD), EC 3.5.4.2
   Adenine + H2O + H+ -> Hypoxanthine + Ammonium  (cytosol)
   Genes: k141_33_104

2. Hypoxanthine phosphoribosyltransferase (Hypoxanthine) (HXPRT), EC 2.4.2.8
   Hypoxanthine + 5-Phospho-alpha-D-ribose 1-diphosphate -> IMP + Diphosphate  (cytosol)
   Genes: k141_21_51

3. Purine-nucleoside phosphorylase (Deoxyinosine) (PUNP6), EC 2.4.2.1, 2.4.2.4
   Deoxyinosine + Phosphate <-> 2-Deoxy-D-ribose 1-phosphate + Hypoxanthine  (cytosol)

4. Thymidine phosphorylase (TMDPP), EC 2.4.2.2, 2.4.2.4
   Phosphate + Thymidine <-> 2-Deoxy-D-ribose 1-phosphate + Thymine  (cytosol)

5. Adenylate kinase (ADK1), EC 2.7.4.3
   AMP + ATP <-> 2 ADP  (cytosol)
   Genes: k141_74_190

6. Adentylate kinase (GTP) (ADK3), EC 2.7.4.10, 2.7.4.4
   AMP + GTP <-> ADP + GDP  (cytosol)
   Genes: k141_74_190

7. Adenylate cyclase (ADNCYC), EC 4.6.1.1
   ATP -> CAMP + Diphosphate  (cytosol)
   Genes: k141_48_58

8. 3',5'-cyclic-nucleotide phosphodiesterase (PDE1), EC 3.1.4.17, 3.1.4.53
   CAMP + H2O -> AMP + H+  (cytosol)

9. Adenosine kinase (ADNK1), EC 2.7.1.20, 2.7.1.74
   Adenosine + ATP -> ADP + AMP + H+  (cytosol)
   Genes: k141_74_190

10. ADPribose diphosphatase (ADPRDP), EC 3.6.1.13
   ADPribose + H2O -> AMP + 2 H+ + Alpha-D-Ribose 5-phosphate  (cytosol)
   Genes: k141_36_25 or k141_36_29

11. Adenine phosphoribosyltransferase (ADPT), EC 2.4.2.7, 2.4.2.8
   Adenine + 5-Phospho-alpha-D-ribose 1-diphosphate -> AMP + Diphosphate  (cytosol)
   Genes: k141_21_51 or k141_54_11

12. Ap4A synthetase (AP4AS), EC 2.7.7
   2 ATP + H+ -> P1,P4-Bis(5'-adenosyl) tetraphosphate + Diphosphate  (cytosol)
   Genes: k141_21_23

13. Ap4A hydrolase (AP4AH), EC 3.6.1.41
   P1,P4-Bis(5'-adenosyl) tetraphosphate + H2O -> 2 ADP + 2 H+  (cytosol)

14. ATP amine hydrolysis (spontaneous) (ATPHs), EC 3.5.4.17, 3.5.4.18
   ATP + H2O + H+ -> ITP + Ammonium  (cytosol)
   Genes: none (spontaneous)

15. Adentylate kinase (ITP) (ADK4)
   AMP + ITP <-> ADP + IDP  (cytosol)
   Genes: k141_74_190

16. Nucleoside triphosphate pyrophosphorylase (itp) (NTPP9), EC 3.6.1.-, 3.6.1.8, 3.6.1.9
   H2O + ITP -> H+ + IMP + Diphosphate  (cytosol)
   Genes: k141_43_52 or k141_8_36

17. Cytosine deaminase (CSND), EC 3.5.4.1
   Cytosine + H2O + H+ -> Ammonium + Uracil  (cytosol)
   Genes: k141_32_25 or k141_4_7

18. Dihydrouracil dehydrogenase (NAD) (DURADx), EC 1.3.1.1
   5,6-dihydrouracil + NAD+ <-> H+ + NADH + Uracil  (cytosol)
   Genes: k141_53_9

19. Pyrimidine-nucleoside phosphorylase (uracil) (PYNP2r), EC 2.4.2.2, 2.4.2.3
   Phosphate + Uridine <-> Alpha-D-Ribose 1-phosphate + Uracil  (cytosol)

20. Purine-nucleoside phosphorylase (Xanthosine) (PUNP7), EC 2.4.2.-, 2.4.2.1
   Phosphate + Xanthosine <-> Alpha-D-Ribose 1-phosphate + Xanthine  (cytosol)

21. Xanthine phosphoribosyltransferase (XPPT), EC 2.4.2.22, 2.4.2.8
   5-Phospho-alpha-D-ribose 1-diphosphate + Xanthine -> Diphosphate + Xanthosine 5'-phosphate  (cytosol)
   Genes: k141_21_51 or k141_48_44

22. Uracil phosphoribosyltransferase (UPPRT), EC 2.4.2.9
   5-Phospho-alpha-D-ribose 1-diphosphate + Uracil -> Diphosphate + UMP  (cytosol)
   Genes: k141_75_29

23. UMP kinase (UMPK), EC 2.7.4.14, 2.7.4.22, 2.7.4.4
   ATP + UMP <-> ADP + UDP  (cytosol)
   Genes: k141_24_41 or k141_54_19 or (k141_24_41 and k141_54_19)

24. Cytidylate kinase (CMP) (CYTK1), EC 2.7.4.14, 2.7.4.25
   ATP + CMP <-> ADP + CDP  (cytosol)
   Genes: k141_54_19

25. Nucleoside-diphosphate kinase (ATP:CDP) (NDPK3), EC 2.7.4.6
   ATP + CDP <-> ADP + CTP  (cytosol)
   Genes: k141_74_190

26. Nucleoside-triphosphatase (CTP) (NTP5), EC 3.6.1.15, 3.6.1.5
   CTP + H2O -> CDP + H+ + Phosphate  (cytosol)
   Genes: k141_8_37

27. Pyruvate kinase(4) (PYK4), EC 2.7.1.40
   CDP + H+ + Phosphoenolpyruvate -> CTP + Pyruvate  (cytosol)
   Genes: k141_36_24

28. Nucleoside triphosphate pyrophosphorylase (ctp) (NTPP4), EC 3.6.1.65, 3.6.1.8, 3.6.1.9
   CTP + H2O -> CMP + H+ + Diphosphate  (cytosol)
   Genes: k141_33_99 or k141_47_85

29. Ribonucleoside triphosphate reductase  CTP (RNTR3), EC 1.17.4.2
   CTP + Reduced thioredoxin -> DCTP + H2O + Oxidized thioredoxin  (cytosol)
   Genes: k141_21_129 or k141_23_4 or (k141_21_129 and k141_21_130)

30. DCTP deaminase (DCTPD), EC 3.5.4.13
   DCTP + H2O + H+ -> DUTP + Ammonium  (cytosol)
   Genes: k141_4_2

31. DUTP diphosphatase (DUTPDP), EC 3.6.1.-, 3.6.1.23, 3.6.1.9
   DUTP + H2O -> DUMP + H+ + Diphosphate  (cytosol)
   Genes: k141_43_52 or k141_58_15 or k141_8_36

32. Thymidylate synthase (TMDS), EC 2.1.1.45
   DUMP + 5,10-Methylenetetrahydrofolate -> 7,8-Dihydrofolate + DTMP  (cytosol)
   Genes: k141_21_35

33. DTMP kinase (DTMPK), EC 2.7.4.12, 2.7.4.13, 2.7.4.9
   ATP + DTMP <-> ADP + DTDP  (cytosol)
   Genes: k141_62_52

34. Nucleoside-diphosphate kinase (ATP:dTDP) (NDPK4), EC 2.7.4.6
   ATP + DTDP <-> ADP + DTTP  (cytosol)
   Genes: k141_74_190

35. Uridylate kinase (dUMP) (URIDK2r), EC 2.7.4.13, 2.7.4.4, 2.7.4.9
   ATP + DUMP <-> ADP + DUDP  (cytosol)
   Genes: k141_24_41 or k141_54_19 or k141_62_52

36. Nucleoside-diphosphate kinase (ATP:dUDP) (NDPK6), EC 2.7.4.6
   ATP + DUDP <-> ADP + DUTP  (cytosol)
   Genes: k141_74_190

37. Nucleoside-diphosphate kinase (ATP:dCDP) (NDPK7), EC 2.7.4.6
   ATP + DCDP <-> ADP + DCTP  (cytosol)
   Genes: k141_74_190

38. Nucleoside triphosphate pyrophosphorylase (dctp) (NTPP3), EC 3.6.1.12, 3.6.1.65, 3.6.1.9
   DCTP + H2O -> DCMP + H+ + Diphosphate  (cytosol)
   Genes: k141_33_99 or k141_47_85

39. Cytidylate kinase (dCMP) (CYTK2), EC 2.7.4.13, 2.7.4.14, 2.7.4.25
   ATP + DCMP <-> ADP + DCDP  (cytosol)
   Genes: k141_54_19

40. Ribonucleoside-triphosphate reductase (CTP) (flavodoxin) (RNTR3c)
   CTP + Flavodoxin (reduced) - obsolete -> DCTP + Flavodoxin (oxidized) - obsolete + H2O  (cytosol)
   Genes: k141_21_129 or (k141_21_129 and k141_21_130)

41. Ribonucleoside-diphosphate reductase (CDP) (RNDR3), EC 1.17.4.1
   CDP + Reduced thioredoxin -> DCDP + H2O + Oxidized thioredoxin  (cytosol)
   Genes: k141_12_10 or k141_23_4 or (k141_12_10 and k141_12_8) or (k141_12_10 and k141_12_11 and k141_12_8)

42. Ribonucleoside-diphosphate reductase (CDP) (glutaredoxin) (RNDR3b)
   CDP + Glutaredoxin (reduced) -> DCDP + Glutaredoxin (oxidized) + H2O  (cytosol)
   Genes: k141_12_10 and k141_12_8

43. Deoxyadenylate kinase (DADK), EC 2.7.4.11, 2.7.4.13, 2.7.4.3
   ATP + DAMP <-> ADP + DADP  (cytosol)
   Genes: k141_74_190

44. Nucleoside-diphosphate kinase (ATP:dADP) (NDPK8), EC 2.7.4.6
   ATP + DADP <-> ADP + DATP  (cytosol)
   Genes: k141_74_190

45. DATP amine hydrolysis (spontaneous) (DATPHs)
   DATP + H2O + H+ -> DITP(4-) + Ammonium  (cytosol)
   Genes: none (spontaneous)

46. Nucleoside triphosphate pyrophosphorylase (ditp) (NTPP10), EC 3.6.1.-, 3.6.1.66
   DITP(4-) + H2O -> DIMP C10H12N4O7P + H+ + Diphosphate  (cytosol)
   Genes: k141_43_52 or k141_8_36

47. 5'-nucleotidase (dIMP) (NTD12)
   DIMP C10H12N4O7P + H2O -> Deoxyinosine + Phosphate  (cytosol)

48. Diguanylate cyclase (DGUNC)
   2 GTP -> Cyclic diguanosine monophosphate + 2 Diphosphate  (cytosol)
   Genes: k141_32_1 or k141_32_7 or k141_46_33 or k141_46_34

49. GTP diphosphohydrolase (GTPH1), EC 3.6.1.5
   GTP + 2 H2O -> GMP + 2 H+ + 2 Phosphate  (cytosol)
   Genes: k141_58_14

50. Guanylate kinase (GMP:ATP) (GK1), EC 2.7.4.8
   ATP + GMP <-> ADP + GDP  (cytosol)
   Genes: k141_26_56

51. GTP amine hydrolysis (spontaneous) (GTPHs)
   GTP + H2O + H+ -> Ammonium + XTP  (cytosol)
   Genes: none (spontaneous)

52. Nucleoside triphosphate pyrophosphorylase (xtp) (NTPP11), EC 3.6.1.-, 3.6.1.66
   H2O + XTP -> H+ + Diphosphate + Xanthosine 5'-phosphate  (cytosol)
   Genes: k141_43_52 or k141_8_36

53. Guanine deaminase (GUAD), EC 3.5.4.3
   Guanine + H2O + H+ -> Ammonium + Xanthine  (cytosol)
   Genes: k141_4_7

54. Guanine phosphoribosyltransferase (GUAPRT), EC 2.4.2.22, 2.4.2.7, 2.4.2.8
   Guanine + 5-Phospho-alpha-D-ribose 1-diphosphate -> GMP + Diphosphate  (cytosol)
   Genes: k141_21_51 or k141_54_11

55. Inosine hydrolase (INSH), EC 3.2.2.1, 3.2.2.2, 3.2.2.8
   H2O + Inosine -> Hypoxanthine + D-Ribose  (cytosol)
   Genes: k141_32_79 or k141_46_25

56. Linear diguanylate phosphodiesterase (LDGUNPD)
   5-Phosphoguanylyl(3->5)guanosine + H2O -> 2 GMP + H+  (cytosol)

57. Nucleoside-diphosphate kinase (ATP:GDP) (NDPK1), EC 2.7.4.6
   ATP + GDP <-> ADP + GTP  (cytosol)
   Genes: k141_74_190

58. Nucleoside-diphosphate kinase (ATP:UDP) (NDPK2), EC 2.7.4.6
   ATP + UDP <-> ADP + UTP  (cytosol)
   Genes: k141_74_190

59. Nucleoside triphosphate pyrophosphorylase (utp) (NTPP8), EC 3.6.1.8, 3.6.1.9
   H2O + UTP -> H+ + Diphosphate + UMP  (cytosol)
   Genes: k141_43_52 or k141_8_36

60. Ribonucleoside triphosphate reductase  UTP (RNTR4), EC 1.17.4.2
   Reduced thioredoxin + UTP -> DUTP + H2O + Oxidized thioredoxin  (cytosol)
   Genes: k141_21_129 or k141_23_4 or (k141_21_129 and k141_21_130)

61. Ribonucleoside-triphosphate reductase (UTP) (flavodoxin) (RNTR4c)
   Flavodoxin (reduced) - obsolete + UTP -> DUTP + Flavodoxin (oxidized) - obsolete + H2O  (cytosol)
   Genes: k141_21_129 or (k141_21_129 and k141_21_130)

62. Nicotinate-nucleotide adenylyltransferase (NNATr), EC 2.7.7.1, 2.7.7.18
   ATP + H+ + Nicotinate D-ribonucleotide <-> Deamino-NAD+ + Diphosphate  (cytosol)
   Genes: k141_74_22

63. Nucleoside-triphosphatase (GTP) (NTP3), EC 3.6.1.15, 3.6.1.5, 3.6.5.1, 3.6.5.2, 3.6.5.3, 3.6.5.4, 3.6.5.5, 3.6.5.6
   GTP + H2O -> GDP + H+ + Phosphate  (cytosol)
   Genes: k141_18_16 or k141_74_176 or k141_74_85 or (k141_74_84 and k141_74_85)

64. Nucleoside triphosphate pyrophosphorylase (gtp) (NTPP2), EC 3.6.1.-, 3.6.1.8, 3.6.1.9
   GTP + H2O -> GMP + H+ + Diphosphate  (cytosol)
   Genes: k141_12_10 or k141_43_52 or k141_47_85 or k141_8_36

65. Nucleoside triphosphate tripolyhydrolase (NTPTP2)
   GTP + H2O -> Guanosine + Inorganic triphosphate  (cytosol)
   Genes: k141_74_137

66. Pyruvate kinase(2) (PYK2), EC 2.7.1.40
   H+ + Phosphoenolpyruvate + UDP -> Pyruvate + UTP  (cytosol)
   Genes: k141_36_24

67. Pyruvate kinase(3) (PYK3), EC 2.7.1.40
   GDP + H+ + Phosphoenolpyruvate -> GTP + Pyruvate  (cytosol)
   Genes: k141_36_24

68. Ribonucleoside-diphosphate reductase (ADP) (RNDR1), EC 1.17.4.1
   ADP + Reduced thioredoxin -> DADP + H2O + Oxidized thioredoxin  (cytosol)
   Genes: k141_12_10 or k141_23_4 or (k141_12_10 and k141_12_8) or (k141_12_10 and k141_12_11 and k141_12_8)

69. Ribonucleoside-diphosphate reductase (ADP) (glutaredoxin) (RNDR1b)
   ADP + Glutaredoxin (reduced) -> DADP + Glutaredoxin (oxidized) + H2O  (cytosol)
   Genes: k141_12_10 and k141_12_8

70. Ribonucleoside-diphosphate reductase (GDP) (RNDR2), EC 1.17.4.1
   GDP + Reduced thioredoxin -> DGDP + H2O + Oxidized thioredoxin  (cytosol)
   Genes: k141_12_10 or k141_23_4 or (k141_12_10 and k141_12_8) or (k141_12_10 and k141_12_11 and k141_12_8)

71. Deoxyguanylate kinase (dGMP:ATP) (DGK1), EC 2.7.4.12, 2.7.4.13, 2.7.4.8
   ATP + DGMP <-> ADP + DGDP  (cytosol)
   Genes: k141_26_56

72. Nucleoside-diphosphate kinase (ATP:dGDP) (NDPK5), EC 2.7.4.6
   ATP + DGDP <-> ADP + DGTP  (cytosol)
   Genes: k141_74_190

73. Nucleoside triphosphate pyrophosphorylase (dgtp) (NTPP1), EC 3.6.1.-, 3.6.1.19, 3.6.1.9
   DGTP + H2O -> DGMP + H+ + Diphosphate  (cytosol)
   Genes: k141_43_52 or k141_47_85 or k141_8_36

74. Nucleoside triphosphate tripolyhydrolase (NTPTP1), EC 3.1.5.1
   DGTP + H2O -> Deoxyguanosine + Inorganic triphosphate  (cytosol)
   Genes: k141_74_137

75. Ribonucleoside-diphosphate reductase (GDP) (glutaredoxin) (RNDR2b)
   GDP + Glutaredoxin (reduced) -> DGDP + Glutaredoxin (oxidized) + H2O  (cytosol)
   Genes: k141_12_10 and k141_12_8

76. Ribonucleoside-diphosphate reductase (UDP) (RNDR4), EC 1.17.4.1
   Reduced thioredoxin + UDP -> DUDP + H2O + Oxidized thioredoxin  (cytosol)
   Genes: k141_12_10 or k141_23_4 or (k141_12_10 and k141_12_8) or (k141_12_10 and k141_12_11 and k141_12_8)

77. Ribonucleoside-diphosphate reductase (UDP) (glutaredoxin) (RNDR4b)
   Glutaredoxin (reduced) + UDP -> DUDP + Glutaredoxin (oxidized) + H2O  (cytosol)
   Genes: k141_12_10 and k141_12_8

78. Ribonucleoside triphosphate reductase  ATP (RNTR1), EC 1.17.4.2
   ATP + Reduced thioredoxin -> DATP + H2O + Oxidized thioredoxin  (cytosol)
   Genes: k141_21_129 or k141_23_4 or (k141_21_129 and k141_21_130)

79. Ribonucleoside-triphosphate reductase (ATP) (flavodoxin) (RNTR1c)
   ATP + Flavodoxin (reduced) - obsolete -> DATP + Flavodoxin (oxidized) - obsolete + H2O  (cytosol)
   Genes: k141_21_129 or (k141_21_129 and k141_21_130)

80. Ribonucleoside triphosphate reductase  GTP (RNTR2), EC 1.17.4.2
   GTP + Reduced thioredoxin -> DGTP + H2O + Oxidized thioredoxin  (cytosol)
   Genes: k141_21_129 or k141_23_4 or (k141_21_129 and k141_21_130)

81. Ribonucleoside-triphosphate reductase (GTP) (flavodoxin) (RNTR2c)
   Flavodoxin (reduced) - obsolete + GTP -> DGTP + Flavodoxin (oxidized) - obsolete + H2O  (cytosol)
   Genes: k141_21_129 or (k141_21_129 and k141_21_130)

82. Thymidine kinase (ATP:thymidine) (TMDK1), EC 2.7.1.145, 2.7.1.21
   ATP + Thymidine -> ADP + DTMP + H+  (cytosol)
   Genes: k141_62_52

83. Xanthosine hydrolase (XTSNH), EC 3.2.2.1
   H2O + Xanthosine -> D-Ribose + Xanthine  (cytosol)
   Genes: k141_32_79